sulfur assimilation in an organism or community that the file does not name
Subsystem of Model Exported from COBRA Toolbox (emilpaulitz/PCM), a genome-scale metabolic model of an organism or community that the file does not name. It holds 3 reactions and 5 genes.

1. APS reductase (APSR_h), EC 1.8.4.9
   2 Glutathione + Adenosine 5-phosphosulfate → Adenosine 5-monophosphate + 2 H+, proton + Sulfite + Glutathione disulfide  (chloroplast)
   Genes: LOC117923987

2. ATP sulfurylase (ATPSL_h), EC 2.7.7.4
   Adenosine 5-triphosphate + Sulfate + H+, proton → Diphosphate, Pyrophosphate + Adenosine 5-phosphosulfate  (chloroplast)
   Genes: LOC117914813 or lcl_NC_048435.1_prot_XP_034686189.1_832

3. SO3 reductase (SO3R_h), EC 1.8.7.1
   7 H+, proton + Sulfite + 6 Reduced ferredoxin → 3 H2O, water + 6 Oxidized ferredoxin + Hydrosulfide  (chloroplast)
   Genes: LOC117916208 or lcl_NC_048436.1_prot_XP_034688016.1_1703